Pathway: Oxidative phosphorylation - Lacticaseibacillus rhamnosus ATCC 8530
KEGG pathway lra00190
Organism: Lacticaseibacillus rhamnosus ATCC 8530 (Prokaryotes > Bacteria > Bacilli > Lacticaseibacillus)
Genes are placed on KEGG's reference pathway by orthology. The organism may not use every step.
Class: Metabolism > Energy metabolism

## Genes
LRHK_17: bacterial Cytochrome Ubiquinol Oxidase family protein [K00425; EC 7.1.1.7]
LRHK_2200: bacterial Cytochrome Ubiquinol Oxidase family protein [K00425; EC 7.1.1.7]
cydB (LRHK_18): cytochrome d ubiquinol oxidase, subunit II [K00426; EC 7.1.1.7]
cydB (LRHK_2199): cytochrome d ubiquinol oxidase, subunit II [K00426; EC 7.1.1.7]
ppk1 (LRHK_2711): polyphosphate kinase 1 [K00937; EC 2.7.4.1]
atpB (LRHK_1168): F-type H+-transporting ATPase subunit a [K02108]
atpF (LRHK_1170): F-type H+-transporting ATPase subunit b [K02109]
atpE (LRHK_1169): F-type H+-transporting ATPase subunit c [K02110]
atpA (LRHK_1172): ATP synthase F1, alpha subunit [K02111; EC 7.1.2.2, 7.2.2.1]
atpD (LRHK_1175): ATP synthase F1, beta subunit [K02112; EC 7.1.2.2, 7.2.2.1]
atpH (LRHK_1171): F-type H+-transporting ATPase subunit delta [K02113]
atpC (LRHK_1176): F-type H+-transporting ATPase subunit epsilon [K02114]
atpG (LRHK_1173): F-type H+-transporting ATPase subunit gamma [K02115]
LRHK_2308: pyridine nucleotide-disulfide oxidoreductase family protein [K03885; EC 1.6.5.9]
LRHK_2658: pyridine nucleotide-disulfide oxidoreductase family protein [K03885; EC 1.6.5.9]
ppaC (LRHK_1424): putative manganese-dependent inorganic pyrophosphatase [K15986; EC 3.6.1.1]

## Modules complete in this genome
F-type ATPase, prokaryotes and chloroplasts (M00157)
